Model Exported from COBRA Toolbox (emilpaulitz/PCM): genome-scale metabolic model of an organism or community that the file does not name
File Ath.Taz_0.ecModel.tuned.xml in the GitHub repository emilpaulitz/PCM.
This file was generated using the exportModel function in RAVEN Toolbox 2 and OutputSBML in libSBML

The model has 4383 reactions, 1540 metabolites and 574 genes. Metabolites by compartment: chloroplast 1225, cytosol 105, chloroplastMembrane 101, plastoglobuli 96, outerChloroplastEnvelopeMembrane 12, thylakoidLumen 1.

Subsystems (reactions, genes):
- Lightreactions: 1530, 107
- Water-water cycle: 1323, 61
- Reactions with no subsystem: 721, 574
- lipid remodeling, cold stress: 304, 2
- SLIME pseudo reaction: 210, 0
- transport: 151, 9
- Nucleotide metabolism: 81, 14
- export: 80, 0
- 2-Oxocarboxylic acid metabolism: 75, 26
- Carotenoid metabolism: 69, 12
- fatty acid synthesis: 67, 22
- Calvin-Benson cycle: 67, 28
- porphyrin and chlorophyll metabolism: 61, 28
- Purine metabolism: 60, 26
- Pyrimidine metabolism: 58, 10
- Starch and sucrose metabolism: 53, 25
- Glycine, serine and threonine metabolism: 49, 22
- Cysteine and methionine metabolism: 48, 16
- MetaCyc:Calvin-Benson-Bassham cycle: 47, 23
- Phenylalanine, tyrosine and tryptophan biosynthesis: 45, 20
- Arginine and proline metabolism: 44, 22
- terpenoid backbone biosynthesis: 42, 17
- Alanine, aspartate and glutamate metabolism: 39, 17
- galactolipid synthesis, prokaryotic pathway: 38, 4
- import: 38, 0
- Valine, leucine and isoleucine biosynthesis: 36, 14
- MetaCyc:Rubisco shunt: 33, 19
- Aminoacyl-tRNA biosynthesis: 31, 15
- MetaCyc:glycolysis I (from glucose 6-phosphate): 30, 18
- MetaCyc:phytyl diphosphate biosynthesis: 30, 10
- MetaCyc:gluconeogenesis I: 29, 14
- photorespiration: 28, 12
- MetaCyc:glycolysis II (from fructose 6-phosphate): 28, 17
- MetaCyc:glycolysis IV: 27, 16
- Ubiquinone and other terpenoid-quinone biosynthesis: 27, 11
- exchange: 26, 0
- Lysine biosynthesis: 26, 8
- Selenocompound metabolism: 23, 10
- Glycolysis / Gluconeogenesis: 22, 12
- Oxidative phosphate pentose cycle: 22, 10
- Thiamine metabolism: 21, 5
- Pyruvate metabolism: 21, 7
- pseudo reaction: 20, 0
- MetaCyc:L-arginine biosynthesis II (acetyl cycle): 20, 12
- MetaCyc:pyrimidine deoxyribonucleotides de novo biosynthesis I: 20, 3
- starch synthesis: 19, 10
- MetaCyc:photorespiration I: 19, 10
- MetaCyc:photorespiration III: 19, 10
- MetaCyc:sucrose biosynthesis I (from photosynthesis): 19, 9
- galactolipid synthesis, eukaryotic pathway: 16, 3
- starch degradation: 16, 9
- Nitrogen metabolism: 16, 8
- Riboflavin metabolism: 16, 5
- Plastoquinone biosynthesis: 16, 10
- Shikimate Pathway: 16, 8
- MetaCyc:methylerythritol phosphate pathway II: 15, 9
- MetaCyc:L-tryptophan biosynthesis: 15, 11
- MetaCyc:starch biosynthesis: 14, 8
- MetaCyc:L-lysine biosynthesis VI: 14, 9
- MetaCyc:geranylgeranyl diphosphate biosynthesis: 14, 7
- MetaCyc:plaunotol biosynthesis: 14, 7
- Strigol biosynthesis: 14, 4
- Nicotinate and nicotinamide metabolism: 13, 2
- MetaCyc:L-ornithine biosynthesis I: 13, 6
- Fructose and mannose metabolism: 13, 5
- Pantothenate and CoA biosynthesis: 13, 6
- Histidine metabolism: 13, 7
- MetaCyc:L-histidine biosynthesis: 13, 7
- MetaCyc:pyrimidine deoxyribonucleotide phosphorylation: 13, 3
- Phylloquinone biosynthesis: 13, 2
- MetaCyc:methylerythritol phosphate pathway I: 12, 8
- Glyoxylate and dicarboxylate metabolism: 12, 5
- Vitamin B6 metabolism: 12, 3
- MetaCyc:L-citrulline biosynthesis: 12, 6
- Galactose metabolism: 12, 1
- THF biosynthesis: 12, 6
- MetaCyc:vitamin E biosynthesis (tocopherols): 12, 5
- MetaCyc:L-serine biosynthesis I: 11, 6
- MetaCyc:L-tyrosine degradation I: 11, 6
- MetaCyc:L-leucine biosynthesis: 11, 7
- MetaCyc:2-carboxy-1,4-naphthoquinol biosynthesis: 11, 4
- MetaCyc:vitamin E biosynthesis (tocotrienols): 11, 3
- Pentose phosphate pathway: 10, 4
- MetaCyc:L-phenylalanine biosynthesis II: 10, 7
- diacylglycerol synthesis, chloroplast: 10, 2
- MetaCyc:D-galactose degradation I (Leloir pathway): 10, 2
- MetaCyc:sucrose biosynthesis II: 10, 3
- Glutathione metabolism: 10, 7
- MetaCyc:stachyose degradation: 10, 2
- Sulfur metabolism: 10, 5
- MetaCyc:3-(4-hydroxyphenyl)pyruvate biosynthesis: 10, 5
- MetaCyc:1,4-dihydroxy-2-naphthoate biosynthesis II (plants): 10, 3
- MetaCyc:pyrimidine deoxyribonucleotides de novo biosynthesis II: 10, 3
- ABA precursors: 10, 3
- terpenoid backbone biosynthesis, MEP/DOXP pathway: 9, 5
- MetaCyc:heme b biosynthesis I (aerobic): 9, 7
- MetaCyc:5-aminoimidazole ribonucleotide biosynthesis I: 9, 6
- MetaCyc:L-valine biosynthesis: 9, 4
- MetaCyc:TCA cycle variation V (plant): 9, 2
- MetaCyc:urea cycle: 9, 6
- C5-Branched dibasic acid metabolism: 9, 3
- MetaCyc:chorismate biosynthesis from 3-dehydroquinate: 9, 4
- MetaCyc:sucrose degradation II (sucrose synthase): 8, 3
- MetaCyc:inosine-5'-phosphate biosynthesis II: 8, 5
- MetaCyc:pyrimidine ribonucleotides interconversion: 8, 3
- MetaCyc:pyridoxal 5'-phosphate salvage II (plants): 8, 2
- MetaCyc:TCA cycle II (plants and fungi): 8, 2
- MetaCyc:pentose phosphate pathway (non-oxidative branch) I: 8, 4
- MetaCyc:L-phenylalanine biosynthesis III (cytosolic, plants): 8, 4
- MetaCyc:serotonin and melatonin biosynthesis II: 8, 2
- cytokinin biosynthesis: 8, 1
- chlorophyll degradation: 8, 3
- IMP synthesis: 7, 7
- MetaCyc:jasmonic acid biosynthesis: 7, 7
- oxylipin metabolism: 7, 7
- MetaCyc:assimilatory sulfate reduction II: 7, 7
- sulfur assimilation: 7, 7
- MetaCyc:assimilatory sulfate reduction IV: 7, 7
- pyruvate decarboxylation: 7, 5
- MetaCyc:flavin biosynthesis I (bacteria and plants): 7, 4
- MetaCyc:pyridoxal 5'-phosphate salvage I: 7, 2
- Porphyrin metabolism: 7, 5
- MetaCyc:guanosine ribonucleotides de novo biosynthesis: 7, 3
- MetaCyc:L-tyrosine biosynthesis II: 7, 4
- MetaCyc:GDP-mannose biosynthesis: 7, 1
- MetaCyc:3-dehydroquinate biosynthesis I: 7, 4
- MetaCyc:sulfate activation for sulfonation: 6, 6
- MetaCyc:L-arginine biosynthesis I (via L-ornithine): 6, 5
- MetaCyc:3,8-divinyl-chlorophyllide a biosynthesis I (aerobic, light-dependent): 6, 6
- phosphatidylglycerol synthesis, chloroplast: 6, 6
- MetaCyc:UDP-alpha-D-glucose biosynthesis: 6, 2
- MetaCyc:tetrapyrrole biosynthesis I (from glutamate): 6, 5
- MetaCyc:NAD de novo biosynthesis I: 6, 2
- MetaCyc:nitrogen remobilization from senescing leaves: 6, 4
- MetaCyc:L-homoserine biosynthesis: 6, 4
- MetaCyc:D-galactose detoxification: 6, 1
- MetaCyc:L-Ndelta-acetylornithine biosynthesis: 6, 1
- MetaCyc:L-arginine degradation VI (arginase 2 pathway): 6, 1
- glycerolipid metabolism: 6, 2
- Inositol phosphate metabolism: 6, 3
- Glucosinolate biosynthesis: 6, 1
- Valine, leucine and isoleucine degradation: 6, 1
- MetaCyc:L-citrulline degradation: 6, 3
- Diterpenoid biosynthesis: 6, 2
- MetaCyc:neoxanthin biosynthesis: 6, 2
- MetaCyc:5-deoxystrigol biosynthesis: 6, 3
- MetaCyc:pentose phosphate pathway (oxidative branch) I: 5, 5
- MetaCyc:trans, trans-farnesyl diphosphate biosynthesis: 5, 5
- MetaCyc:Inorganic Nitrogen Assimilation: 5, 4
- MetaCyc:adenosine ribonucleotides de novo biosynthesis: 5, 4
- MetaCyc:NAD(P)/NADPH interconversion: 5, 1
- MetaCyc:glucose and glucose-1-phosphate degradation: 5, 1
- MetaCyc:NAD salvage (plants): 5, 1
- Butanoate metabolism: 5, 0
- MetaCyc:glyoxylate cycle: 5, 2
- MetaCyc:pyrimidine ribonucleosides salvage I: 5, 2
- MetaCyc:thiamine diphosphate biosynthesis IV (eukaryotes): 5, 1
- MetaCyc:uracil degradation I (reductive): 5, 1
- MetaCyc:purine deoxyribonucleosides salvage: 5, 5
- MetaCyc:4-aminobenzoate biosynthesis I: 5, 6
- MetaCyc:tetrahydrofolate biosynthesis II: 5, 6
- Salicylic acid biosynthesis: 5, 2
- MetaCyc:phylloquinol biosynthesis: 5, 3
- MetaCyc:ornithine-citrulline shuttle: 4, 4
- lysine synthesis: 4, 4
- HCN detoxification: 4, 0
- sulfolipid synthesis, prokaryotic pathway: 4, 4
- MetaCyc:polyisoprenoid biosynthesis: 4, 5
- MetaCyc:ammonia assimilation cycle II: 4, 4
- MetaCyc:glutamate-glutamine shuttle: 4, 4
- MetaCyc:L-methionine biosynthesis II: 4, 2
- MetaCyc:GDP-alpha-D-glucose biosynthesis: 4, 1
- MetaCyc:dTDP-beta-L-rhamnose biosynthesis: 4, 1
- glycerophospholipid metabolism: 4, 0
- MetaCyc:reactive oxygen species degradation: 4, 2
- MetaCyc:UTP and CTP de novo biosynthesis: 4, 3
- MetaCyc:L-glutamine degradation I: 4, 4
- MetaCyc:NAD salvage pathway V (PNC V cycle): 4, 0
- MetaCyc:L-glutamate degradation IV: 4, 0
- MetaCyc:malate-oxaloacetate shuttle II: 4, 2
- MetaCyc:L-aspartate biosynthesis: 4, 2
- MetaCyc:L-aspartate degradation I: 4, 2
- Cyanoamino acid metabolism: 4, 0
- MetaCyc:gamma-glutamyl cycle (plant pathway): 4, 4
- MetaCyc:CMP phosphorylation: 4, 2
- MetaCyc:L-arginine degradation I (arginase pathway): 4, 1
- MetaCyc:L-proline biosynthesis III (from L-ornithine): 4, 0
- MetaCyc:L-phenylalanine degradation III: 4, 2
- MetaCyc:pyrimidine salvage pathway: 4, 3
- MetaCyc:mevalonate pathway I (eukaryotes and bacteria): 4, 2
- MetaCyc:homocysteine and cysteine interconversion: 4, 0
- MetaCyc:salicylate biosynthesis I: 4, 2
- MetaCyc:salicylate biosynthesis II: 4, 2
- MetaCyc:L-isoleucine biosynthesis I (from threonine): 4, 3
- MetaCyc:selenate reduction: 4, 4
- MetaCyc:zeaxanthin biosynthesis: 4, 2
- MetaCyc:thiazole component of thiamine diphosphate biosynthesis III: 4, 1
- 5'-Deoxyadenosine salvage: 4, 1
- PRPP synthesis: 4, 4
- Redox cofactors: 3, 2
- sulfolipid synthesis, eukaryotic pathway: 3, 3
- MetaCyc:L-threonine biosynthesis: 3, 3
- MetaCyc:alpha-linolenate metabolites biosynthesis: 3, 3
- MetaCyc:traumatin and (Z)-3-hexen-1-yl acetate biosynthesis: 3, 3
- pyrophosphate recycling: 3, 2
- MetaCyc:superoxide radicals degradation: 3, 1
- MetaCyc:L-glutamate biosynthesis V: 3, 3
- MetaCyc:S-adenosyl-L-methionine salvage II: 3, 1
- MetaCyc:adenosine nucleotides degradation I: 3, 0
- MetaCyc:putrescine biosynthesis I: 3, 3
- MetaCyc:4-aminobutanoate degradation I: 3, 0
- Biosynthesis of various nucleotide sugars: 3, 1
- MetaCyc:pseudouridine degradation: 3, 0
- MetaCyc:myo-inositol biosynthesis: 3, 2
- MetaCyc:cyanide detoxification I: 3, 0
- MetaCyc:guanosine deoxyribonucleotides de novo biosynthesis I: 3, 3
- MetaCyc:4-amino-2-methyl-5-diphosphomethylpyrimidine biosynthesis I: 3, 1
- MetaCyc:trans-zeatin biosynthesis: 3, 1
- MetaCyc:trans-lycopene biosynthesis II (oxygenic phototrophs and green sulfur bacteria): 3, 2
- CDP-diacylglycerol synthesis, chloroplast: 2, 2
- lysophosphatidic acid synthesis, chloroplast: 2, 1
- MetaCyc:ammonia assimilation cycle I: 2, 2
- phosphatidic acid synthesis, chloroplast: 2, 1
- NAD synthesis: 2, 1
- Ascorbate and aldarate metabolism: 2, 1
- MetaCyc:glutathione-peroxide redox reactions: 2, 2
- MetaCyc:L-methionine degradation I (to L-homocysteine): 2, 0
- MetaCyc:adenine and adenosine salvage II: 2, 1
- Benzoate degradation: 2, 0
- Degradation of aromatic compounds: 2, 0
- Dioxin degradation: 2, 0
- Xylene degradation: 2, 0
- MetaCyc:L-alanine degradation II (to D-lactate): 2, 1
- MetaCyc:L-glutamate degradation I: 2, 1
- MetaCyc:malate-oxaloacetate shuttle I: 2, 1
- MetaCyc:glutathione biosynthesis: 2, 2
- MetaCyc:UTP and CTP dephosphorylation I: 2, 0
- MetaCyc:putrescine biosynthesis III: 2, 1
- MetaCyc:putrescine biosynthesis II: 2, 2
- MetaCyc:L-serine biosynthesis II: 2, 0
- MetaCyc:L-ornithine biosynthesis II: 2, 0
- MetaCyc:glycine biosynthesis: 2, 0
- MetaCyc:D-mannose degradation I: 2, 0
- MetaCyc:mannitol biosynthesis: 2, 0
- MetaCyc:mannitol degradation II: 2, 0
- MetaCyc:trehalose biosynthesis I: 2, 0
- MetaCyc:glycerol degradation I: 2, 0
- MetaCyc:gamma-glutamyl cycle: 2, 2
- MetaCyc:glutathione degradation: 2, 2
- MetaCyc:pyrimidine nucleobases salvage I: 2, 1
- MetaCyc:L-leucine degradation I: 2, 1
- MetaCyc:adenosine deoxyribonucleotides de novo biosynthesis I: 2, 2
- MetaCyc:photosynthesis light reactions I (plastocyanin): 2, 2
- MetaCyc:L-valine degradation I: 2, 1
- Fatty acid metabolism: 2, 1
- Monoterpenoid biosynthesis: 2, 1
- MetaCyc:ent-kaurene biosynthesis I: 2, 2
- MetaCyc:pyrimidine deoxyribonucleosides salvage: 2, 0
- MetaCyc:L-isoleucine degradation I: 2, 1
- MetaCyc:methylglyoxal degradation I: 2, 1
- MetaCyc:methylglyoxal degradation VIII: 2, 1
- MetaCyc:glycine betaine biosynthesis III (plants): 2, 1
- MetaCyc:UDP-N-acetyl-D-glucosamine biosynthesis II: 2, 1
- MetaCyc:sucrose degradation III (sucrose invertase): 2, 1
- Tryptophan metabolism: 2, 2
- MetaCyc:gallate biosynthesis: 2, 1
- MetaCyc:L-proline biosynthesis I (from L-glutamate): 2, 0
- MetaCyc:L-proline degradation I: 2, 0
- MetaCyc:hydroxymethylpyrimidine salvage: 2, 1
- MetaCyc:cyanide degradation: 2, 0
- MetaCyc:seleno-amino acid biosynthesis (plants): 2, 2
- MetaCyc:phytochromobilin biosynthesis: 2, 1
- MetaCyc:beta-carotene biosynthesis: 2, 0
- MetaCyc:violaxanthin, antheraxanthin and zeaxanthin interconversion: 2, 1
- MetaCyc:abscisic acid biosynthesis: 2, 1
- MetaCyc:alpha-carotene biosynthesis: 2, 1
- MetaCyc:1D-myo-inositol hexakisphosphate biosynthesis III (Spirodela polyrrhiza): 2, 0
- MetaCyc:nonaprenyl diphosphate biosynthesis II: 2, 2
- MetaCyc:ascorbate glutathione cycle: 2, 2
- MetaCyc:CO2 fixation into oxaloacetate (anaplerotic): 2, 1
- MetaCyc:cyanate degradation: 2, 1
- MetaCyc:D-serine degradation: 2, 0
- MetaCyc:UDP-alpha-D-galactose biosynthesis: 2, 1
- UDP-galactose synthesis: 2, 1
- MetaCyc:UMP biosynthesis I: 1, 2
- UMP synthesis: 1, 2
- MetaCyc:geranyl diphosphate biosynthesis: 1, 0
- THF recycling: 1, 0
- MetaCyc:L-glutamine biosynthesis I: 1, 1
- glutamine synthesis: 1, 1
- lipid remodeling, heat shock stress: 1, 0
- MetaCyc:NADP biosynthesis: 1, 1
- NADP synthesis: 1, 1
- MetaCyc:nitrate reduction II (assimilatory): 1, 1
- nitrate assimilation: 1, 1
- phosphatidylglycerophosphate synthesis, chloroplast: 1, 1
- MetaCyc:L-glutamate biosynthesis IV: 1, 1
- MetaCyc:NADH repair (eukaryotes): 1, 1
- MetaCyc:urea degradation II: 1, 0
- MetaCyc:S-adenosyl-L-methionine biosynthesis: 1, 0
- MetaCyc:ethene biosynthesis I (plants): 1, 0
- MetaCyc:adenine and adenosine salvage VI: 1, 0
- MetaCyc:glycine degradation: 1, 1
- Propanoate metabolism: 1, 0
- MetaCyc:S-methyl-5-thio-alpha-D-ribose 1-phosphate degradation I: 1, 1
- MetaCyc:acetyl-CoA biosynthesis from citrate: 1, 0
- MetaCyc:L-asparagine degradation I: 1, 0
- MetaCyc:sulfite oxidation IV (sulfite oxidase): 1, 0
- MetaCyc:L-asparagine biosynthesis I: 1, 0
- MetaCyc:ethanol degradation II: 1, 1
- MetaCyc:4-aminobutanoate degradation IV: 1, 0
- Tyrosine metabolism: 1, 0
- MetaCyc:glycerol-3-phosphate shuttle: 1, 0
- MetaCyc:GDP-L-fucose biosynthesis I (from GDP-D-mannose): 1, 1
- MetaCyc:L-cysteine biosynthesis I: 1, 1
- MetaCyc:guanosine nucleotides degradation I: 1, 0
- MetaCyc:guanosine nucleotides degradation II: 1, 0
- MetaCyc:guanine and guanosine salvage III: 1, 0
- MetaCyc:pyrimidine ribonucleosides salvage II: 1, 0
- MetaCyc:monoterpene biosynthesis: 1, 0
- MetaCyc:pyrimidine deoxyribonucleotides dephosphorylation: 1, 0
- MetaCyc:plastoquinol-9 biosynthesis I: 1, 1
- MetaCyc:lutein biosynthesis: 1, 0
- Carotenoid biosynthesis: 1, 1
- MetaCyc:hexaprenyl diphosphate biosynthesis: 1, 0
- MetaCyc:heptaprenyl diphosphate biosynthesis: 1, 0
- MetaCyc:octaprenyl diphosphate biosynthesis: 1, 0
- MetaCyc:nonaprenyl diphosphate biosynthesis I: 1, 0
- MetaCyc:NADPH repair (eukaryotes): 1, 1
- ADN salvage: 1, 1
- MetaCyc:sulfoquinovosyl diacylglycerol biosynthesis: 1, 1
- Exchange and demand reactions: 1, 0

Biomass reaction BiomassRxn (biomass): 5 H2O, water + 10 Adenosine 5-triphosphate + 6 Nicotinamide adenine dinucleotide phosphate - reduced + 2.5 O2, oxygen + Glucose + 5 H+, proton + Lipid + Nicotinamide adenine dinucleotide + Nucleotides lump metabolite + Secondary metabolites and precursors prod. in chloroplast + Pigments + Proteins + Starch, X+5 glucose units => 5 Nicotinamide adenine dinucleotide phosphate + 10 Adenosine 5-diphosphate + 10 Orthophosphate

Biomass reaction PigmentPool (biomass): 0.1305 beta-Carotene + [PR010401] Chlorophyll_a + 0.3212 [PR010401] Chlorophyll_b + 0.1 (3Z)-Phytochromobilin + 0.0112 Zeaxanthin + 0.0112 Antheraxanthin + 0.1497 Lutein + 0.0596 neoxanthin + 0.0112 Violaxanthin + 0.1 epsilon-Carotene + 0.1 7,8-Dihydro-beta-carotene => Pigments